A KEGG organism pathway
Organism: Candidatus Karelsulcia muelleri TETUND (Prokaryotes > Bacteria > Bacteroidota > Karelsulcia)
Genes are placed on KEGG's reference pathway by orthology. The organism may not use every step.

[Reactions]
  2-Methoxy-6-all-trans-polyprenyl-1,4-benzoquinol => 5-Methoxy-2-methyl-3-(all-trans-polyprenyl)benzene-1,4-diol. S-Adenosyl-L-methionine + 2-Methoxy-6-all-trans-polyprenyl-1,4-benzoquinol <=> S-Adenosyl-L-homocysteine + 5-Methoxy-2-methyl-3-(all-trans-polyprenyl)benzene-1,4-diol (R09737, EC 2.1.1.201). Catalysed by demethylmenaquinone methyltransferase / 2-methoxy-6-polyprenyl-1,4-benzoquinol methylase: ubiE (SMTETUND_229).
  1,4-Dihydroxy-2-naphthoate + all-trans-Polyprenyl diphosphate => Demethylmenaquinol. all-trans-Polyprenyl diphosphate + 1,4-Dihydroxy-2-naphthoate <=> Demethylmenaquinol + Diphosphate + CO2 (R10757, EC 2.5.1.74). Catalysed by 1,4-dihydroxy-2-naphthoate polyprenyltransferase: menA (SMTETUND_146).
  Demethylmenaquinol => Menaquinol. Demethylmenaquinol + S-Adenosyl-L-methionine <=> Menaquinol + S-Adenosyl-L-homocysteine (R09736, EC 2.1.1.163). Catalysed by demethylmenaquinone methyltransferase / 2-methoxy-6-polyprenyl-1,4-benzoquinol methylase: ubiE.
  2-Polyprenyl-6-methoxy-1,4-benzoquinone + S-Adenosyl-L-methionine <=> 2-Polyprenyl-3-methyl-6-methoxy-1,4-benzoquinone + S-Adenosyl-L-homocysteine (R08774). Catalysed by demethylmenaquinone methyltransferase / 2-methoxy-6-polyprenyl-1,4-benzoquinol methylase: ubiE.

Name of this pathway: Ubiquinone and other terpenoid-quinone biosynthesis - Candidatus Karelsulcia muelleri TETUND
KEGG pathway smue00130
Class: Metabolism > Metabolism of cofactors and vitamins
